bin35.mdl (vicru93/Community-scale-metabolic-modelling-in-AD): Alanine, aspartate and glutamate metabolism
Organism: an organism or community that the file does not name
12 reactions and 33 genes.
The model file names no subsystems; reactions are grouped by the subsystem or pathway that their identifiers have in BiGG, VMH, KEGG or MetaCyc, so a group may be only a fragment of its pathway.

reaction | equation | compartment | EC | gene rule | PMID
Succinate-semialdehyde:NAD+ oxidoreductase | H2O + NAD + 4-Oxobutanoate => NADH + Succinate + 2 H+ | cytosol | 1.2.1.24, 1.2.1.16 | bin35_IDBA_re-assembly_contigs.fa_assembly.RAST.CDS.1699 | -
Carbon-dioxide:ammonia ligase (ADP-forming,carbamate-phosphorylating) | H2O + 2 ATP + CO2 + NH3 => 2 ADP + Phosphate + 3 H+ + Carbamoylphosphate | cytosol | 6.3.4.16 | bin35_IDBA_re-assembly_contigs.fa_assembly.RAST.CDS.3486 and bin35_IDBA_re-assembly_contigs.fa_assembly.RAST.CDS.3486_mRNA | -
L-Citrulline:L-aspartate ligase (AMP-forming) | ATP + L-Aspartate + Citrulline => PPi + AMP + 2 H+ + L-Argininosuccinate | cytosol | 6.3.4.5 | bin35_IDBA_re-assembly_contigs.fa_assembly.RAST.CDS.2309_mRNA and bin35_IDBA_re-assembly_contigs.fa_assembly.RAST.CDS.2309 | -
2-(Nomega-L-arginino)succinate arginine-lyase (fumarate-forming) | L-Argininosuccinate <=> L-Arginine + Fumarate | cytosol | 4.3.2.1 | bin35_IDBA_re-assembly_contigs.fa_assembly.RAST.CDS.1609_mRNA and bin35_IDBA_re-assembly_contigs.fa_assembly.RAST.CDS.1609 | -
L-aspartate:L-glutamine amido-ligase (AMP-forming) | H2O + ATP + L-Aspartate + L-Glutamine => PPi + AMP + L-Glutamate + 2 H+ + L-Asparagine | cytosol | 6.3.5.4 | bin35_IDBA_re-assembly_contigs.fa_assembly.RAST.CDS.3190_mRNA and bin35_IDBA_re-assembly_contigs.fa_assembly.RAST.CDS.3523_mRNA and bin35_IDBA_re-assembly_contigs.fa_assembly.RAST.CDS.2307 and bin35_IDBA_re-assembly_contigs.fa_assembly.RAST.CDS.2307_mRNA and bin35_IDBA_re-assembly_contigs.fa_assembly.RAST.CDS.3190 and bin35_IDBA_re-assembly_contigs.fa_assembly.RAST.CDS.3523 | -
L-glutamine:D-fructose-6-phosphate isomerase (deaminating) | L-Glutamine + D-fructose-6-phosphate <=> L-Glutamate + D-Glucosamine phosphate | cytosol | 2.6.1.16 | bin35_IDBA_re-assembly_contigs.fa_assembly.RAST.CDS.1478_mRNA and bin35_IDBA_re-assembly_contigs.fa_assembly.RAST.CDS.1478 | -
L-Glutamate:NAD+ oxidoreductase (deaminating) | H2O + NAD + L-Glutamate <=> NADH + NH3 + 2-Oxoglutarate + H+ | cytosol | 1.4.1.2, 1.4.1.3, 1.4.1.4 | bin35_IDBA_re-assembly_contigs.fa_assembly.RAST.CDS.1211 and bin35_IDBA_re-assembly_contigs.fa_assembly.RAST.CDS.1211_mRNA | -
L-Glutamate:NADP+ oxidoreductase (deaminating) | H2O + NADP + L-Glutamate <=> NADPH + NH3 + 2-Oxoglutarate + H+ | cytosol | 1.4.1.3, 1.4.1.4 | bin35_IDBA_re-assembly_contigs.fa_assembly.RAST.CDS.422_mRNA and bin35_IDBA_re-assembly_contigs.fa_assembly.RAST.CDS.422 | -
L-Aspartate:2-oxoglutarate aminotransferase | 2-Oxoglutarate + L-Aspartate <=> L-Glutamate + Oxaloacetate | cytosol | 2.6.1.1 | (bin35_IDBA_re-assembly_contigs.fa_assembly.RAST.CDS.2388 and bin35_IDBA_re-assembly_contigs.fa_assembly.RAST.CDS.284 and bin35_IDBA_re-assembly_contigs.fa_assembly.RAST.CDS.780 and bin35_IDBA_re-assembly_contigs.fa_assembly.RAST.CDS.2551 and bin35_IDBA_re-assembly_contigs.fa_assembly.RAST.CDS.3370 and bin35_IDBA_re-assembly_contigs.fa_assembly.RAST.CDS.2551_mRNA) or (bin35_IDBA_re-assembly_contigs.fa_assembly.RAST.CDS.780 and bin35_IDBA_re-assembly_contigs.fa_assembly.RAST.CDS.284 and bin35_IDBA_re-assembly_contigs.fa_assembly.RAST.CDS.3370) | -
L-Glutamate:ammonia ligase (ADP-forming) | ATP + NH3 + L-Glutamate => ADP + Phosphate + L-Glutamine + H+ | cytosol | 6.3.1.2 | bin35_IDBA_re-assembly_contigs.fa_assembly.RAST.CDS.2840 and bin35_IDBA_re-assembly_contigs.fa_assembly.RAST.CDS.419 and bin35_IDBA_re-assembly_contigs.fa_assembly.RAST.CDS.419_mRNA and bin35_IDBA_re-assembly_contigs.fa_assembly.RAST.CDS.2840_mRNA | -
L-Glutamine amidohydrolase | H2O + L-Glutamine => NH3 + L-Glutamate | cytosol | 3.5.1.38, 6.3.5.4, 3.5.1.2, 6.3.5.5 | bin35_IDBA_re-assembly_contigs.fa_assembly.RAST.CDS.2311_mRNA and bin35_IDBA_re-assembly_contigs.fa_assembly.RAST.CDS.2310 and bin35_IDBA_re-assembly_contigs.fa_assembly.RAST.CDS.2310_mRNA and bin35_IDBA_re-assembly_contigs.fa_assembly.RAST.CDS.2311 | -
L-Glutamate:NADP+ oxidoreductase (transaminating) | NADP + 2 L-Glutamate <=> NADPH + 2-Oxoglutarate + L-Glutamine + H+ | cytosol | 1.4.1.13 | bin35_IDBA_re-assembly_contigs.fa_assembly.RAST.CDS.422_mRNA and bin35_IDBA_re-assembly_contigs.fa_assembly.RAST.CDS.422 | -

Genes: bin35_IDBA_re-assembly_contigs.fa_assembly.RAST.CDS.3190_mRNA, bin35_IDBA_re-assembly_contigs.fa_assembly.RAST.CDS.3523_mRNA, bin35_IDBA_re-assembly_contigs.fa_assembly.RAST.CDS.2307, bin35_IDBA_re-assembly_contigs.fa_assembly.RAST.CDS.2307_mRNA, bin35_IDBA_re-assembly_contigs.fa_assembly.RAST.CDS.3190, bin35_IDBA_re-assembly_contigs.fa_assembly.RAST.CDS.3523, bin35_IDBA_re-assembly_contigs.fa_assembly.RAST.CDS.1609_mRNA, bin35_IDBA_re-assembly_contigs.fa_assembly.RAST.CDS.1609, bin35_IDBA_re-assembly_contigs.fa_assembly.RAST.CDS.1478_mRNA, bin35_IDBA_re-assembly_contigs.fa_assembly.RAST.CDS.1478, bin35_IDBA_re-assembly_contigs.fa_assembly.RAST.CDS.1211, bin35_IDBA_re-assembly_contigs.fa_assembly.RAST.CDS.1211_mRNA, bin35_IDBA_re-assembly_contigs.fa_assembly.RAST.CDS.1699, bin35_IDBA_re-assembly_contigs.fa_assembly.RAST.CDS.2840, bin35_IDBA_re-assembly_contigs.fa_assembly.RAST.CDS.419, bin35_IDBA_re-assembly_contigs.fa_assembly.RAST.CDS.419_mRNA, bin35_IDBA_re-assembly_contigs.fa_assembly.RAST.CDS.2840_mRNA, bin35_IDBA_re-assembly_contigs.fa_assembly.RAST.CDS.3486, bin35_IDBA_re-assembly_contigs.fa_assembly.RAST.CDS.3486_mRNA, bin35_IDBA_re-assembly_contigs.fa_assembly.RAST.CDS.2311_mRNA, bin35_IDBA_re-assembly_contigs.fa_assembly.RAST.CDS.2310, bin35_IDBA_re-assembly_contigs.fa_assembly.RAST.CDS.2310_mRNA, bin35_IDBA_re-assembly_contigs.fa_assembly.RAST.CDS.2311, bin35_IDBA_re-assembly_contigs.fa_assembly.RAST.CDS.422_mRNA, bin35_IDBA_re-assembly_contigs.fa_assembly.RAST.CDS.422, bin35_IDBA_re-assembly_contigs.fa_assembly.RAST.CDS.2388, bin35_IDBA_re-assembly_contigs.fa_assembly.RAST.CDS.284, bin35_IDBA_re-assembly_contigs.fa_assembly.RAST.CDS.780, bin35_IDBA_re-assembly_contigs.fa_assembly.RAST.CDS.2551, bin35_IDBA_re-assembly_contigs.fa_assembly.RAST.CDS.3370, bin35_IDBA_re-assembly_contigs.fa_assembly.RAST.CDS.2551_mRNA, bin35_IDBA_re-assembly_contigs.fa_assembly.RAST.CDS.2309_mRNA, bin35_IDBA_re-assembly_contigs.fa_assembly.RAST.CDS.2309